The Consensus Genome-Scale Metabolic Model of Yeast (rpazuki/Organisms-Of-Interest): Longevity regulating pathway - multiple species
Organism: an organism or community that the file does not name
5 reactions and 8 genes.

1. adenylate cyclase, EC 4.6.1.1
   ATP => 3',5'-cyclic AMP + diphosphate  (cytoplasm)
   Genes: YJL005W

2. catalase, EC 1.11.1.6
   2 hydrogen peroxide => 2 H2O + oxygen  (cytoplasm)
   Genes: YGR088W
   Evidence: PMID 3536508

3. catalase, EC 1.11.1.6
   2 hydrogen peroxide => 2 H2O + oxygen  (peroxisome)
   Genes: YDR256C
   Evidence: PMID 9931255

4. NAD nucleosidase nuclear, EC 3.5.1.-
   H2O + NAD => ADP-ribose + H+ + nicotinamide  (nucleus)
   Genes: YDL042C or YDR191W or YOR025W or YPL015C
   Evidence: PMID 17482543

5. nicotinamidase, EC 3.5.1.19
   H2O + nicotinamide => ammonium + nicotinate  (cytoplasm)
   Genes: YGL037C